# Cardiolipin Biosynthesis CL(i-13:0/i-16:0/18:0/i-18:0) (SMP0515599)

Organism: Mus musculus
Category: Metabolite Pathway / Metabolic

## Description
Cardiolipin (CL) is an important component of the inner mitochondrial membrane where it constitutes about 20% of the total lipid composition. It is essential for the optimal function of numerous enzymes that are involved in mitochondrial energy metabolism (Wikipedia). Cardiolipin biosynthesis occurs mainly in the mitochondria, but there also exists an alternative synthesis route for CDP-diacylglycerol that takes place in the endoplasmic reticulum. This second route may supplement this pathway. All membrane-localized enzymes are coloured dark green in the image. First, dihydroxyacetone phosphate (or glycerone phosphate) from glycolysis is used by the cytosolic enzyme glycerol-3-phosphate dehydrogenase [NAD(+)] to synthesize sn-glycerol 3-phosphate. Second, the mitochondrial outer membrane enzyme glycerol-3-phosphate acyltransferase esterifies an acyl-group to the sn-1 position of sn-glycerol 3-phosphate to form 1-acyl-sn-glycerol 3-phosphate (lysophosphatidic acid or LPA). Third, the enzyme 1-acyl-sn-glycerol-3-phosphate acyltransferase converts LPA into phosphatidic acid (PA or 1,2-diacyl-sn-glycerol 3-phosphate) by esterifying an acyl-group to the sn-2 position of the glycerol backbone. PA is then transferred to the inner mitochondrial membrane to continue cardiolipin synthesis. Fourth, magnesium-dependent phosphatidate cytidylyltransferase catalyzes the conversion of PA into CDP-diacylglycerol. Fifth, CDP-diacylglycerol--glycerol-3-phosphate 3-phosphatidyltransferase synthesizes phosphatidylglycerophosphate (PGP). Sixth, phosphatidylglycerophosphatase and protein-tyrosine phosphatase dephosphorylates PGP to form phosphatidylglycerol (PG). Last, cardiolipin synthase catalyzes the synthesis of cardiolipin by transferring a phosphatidyl group from a second CDP-diacylglycerol to PG. It requires a divalent metal cation cofactor.

## References
PMID 3027100, PMID 3755721, PMID 3015943, PMID 1721057, PMID 16682971, PMID 16141072